One subsystem of GCA_000828055.2 (dienerlab/2026_strain_course), a genome-scale metabolic model of an organism or community that the file does not name: 15 reactions and 6 genes.

1. Adenosine:phosphate alpha-D-ribosyltransferase, EC 2.4.2.1
   Phosphate + Adenosine ⇌ Adenine + Ribose 1-phosphate  (cytosol)
   Genes: CP010523_2_1203 or CP010523_2_4396
   KEGG R01561; MetaNetX MNXR103343

2. AMP:diphosphate phospho-D-ribosyltransferase, EC 2.4.2.7
   Adenine + PRPP → PPi + H+ + AMP  (cytosol)
   Genes: CP010523_2_3931 or CP010523_2_4129 or CP010523_2_4241
   KEGG R00190; MetaNetX MNXR95482

3. Deoxyadenosine:orthophosphate ribosyltransferase, EC 2.4.2.1
   Phosphate + Deoxyadenosine ⇌ Adenine + deoxyribose-1-phosphate  (cytosol)
   Genes: CP010523_2_1203 or CP010523_2_4396
   KEGG R02557; MetaNetX MNXR103344

4. Deoxyguanosine:orthophosphate ribosyltransferase, EC 2.4.2.2, 2.4.2.4
   Phosphate + Deoxyguanosine ⇌ Guanine + deoxyribose-1-phosphate  (cytosol)
   Genes: CP010523_2_1203 or CP010523_2_4396 or CP010523_2_4398
   KEGG R01969; MetaNetX MNXR103346

5. GMP:diphosphate 5-phospho-alpha-D-ribosyltransferase, EC 2.4.2.7
   PRPP + Guanine → PPi + H+ + GMP  (cytosol)
   Genes: CP010523_2_3931 or CP010523_2_4129 or CP010523_2_4241
   KEGG R01229; MetaNetX MNXR100409

6. guanosine:phosphate alpha-D-ribosyltransferase, EC 2.4.2.1
   Phosphate + Guanosine ⇌ Ribose 1-phosphate + Guanine  (cytosol)
   Genes: CP010523_2_1203 or CP010523_2_4396
   KEGG R02147; MetaNetX MNXR103345

7. inosine:phosphate alpha-D-ribosyltransferase, EC 2.4.2.1
   Phosphate + Inosine ⇌ Ribose 1-phosphate + HYXN  (cytosol)
   Genes: CP010523_2_1203 or CP010523_2_4396
   KEGG R01863; MetaNetX MNXR103347

8. Deoxyinosine:orthophosphate ribosyltransferase, EC 2.4.2.2, 2.4.2.4
   Phosphate + Deoxyinosine ⇌ HYXN + deoxyribose-1-phosphate  (cytosol)
   Genes: CP010523_2_1203 or CP010523_2_4396 or CP010523_2_4398
   KEGG R02748; MetaNetX MNXR103348

9. deoxyuridine:orthophosphate 2-deoxy-D-ribosyltransferase, EC 2.4.2.2, 2.4.2.4
   Phosphate + Deoxyuridine ⇌ Uracil + deoxyribose-1-phosphate  (cytosol)
   Genes: CP010523_2_1203 or CP010523_2_4396 or CP010523_2_4398
   KEGG R02484; MetaNetX MNXR97818

10. purine-nucleoside:phosphate ribosyltransferase, EC 2.4.2.1
   Phosphate + Nebularine ⇌ Ribose 1-phosphate + Purine  (cytosol)
   Genes: CP010523_2_1203 or CP010523_2_4396
   KEGG R08368; MetaNetX MNXR103350

11. N-Ribosylnicotinamide:orthophosphate ribosyltransferase, EC 2.4.2.1
   Phosphate + N-Ribosylnicotinamide → H+ + Ribose 1-phosphate + Nicotinamide  (cytosol)
   Genes: CP010523_2_1203 or CP010523_2_4396
   KEGG R02294; MetaNetX MNXR103048

12. Nicotinate D-ribonucleoside:orthophosphate ribosyltransferase, EC 2.4.2.1
   Phosphate + Nicotinate D-ribonucleoside → H+ + Ribose 1-phosphate + Niacin  (cytosol)
   Genes: CP010523_2_1203 or CP010523_2_4396
   KEGG R02295; MetaNetX MNXR102011

13. Xanthosine:orthophosphate ribosyltransferase, EC 2.4.2.1
   Phosphate + Xanthosine → Ribose 1-phosphate + XAN  (cytosol)
   Genes: CP010523_2_1203 or CP010523_2_4396
   KEGG R02297; MetaNetX MNXR103349

14. 1-(5'-Phosphoribosyl)-5-amino-4-imidazolecarboxamide:pyrophosphate phosphoribosyltransferase, EC 2.4.2.7
   PRPP + 5-Amino-4-imidazolecarboxyamide → PPi + H+ + AICAR  (cytosol)
   Genes: CP010523_2_3931
   KEGG R04378; MetaNetX MNXR95483

15. adenine phosphoribosyltransferase, EC 2.4.2.7
   PPi + H+ + AICAR ⇌ PRPP + C04051  (cytosol)
   Genes: CP010523_2_3931
   KEGG R04378; MetaNetX MNXR95483

Subsystem: adenine and adenosine salvage I